Pathway: Sulfur metabolism - Arthrobacter sp. Hiyo4
KEGG pathway arty00920
Organism: Arthrobacter sp. Hiyo4 (Prokaryotes > Bacteria > Actinomycetota > Arthrobacter)
Projected from a reference pathway through KEGG orthologs, so not all of it need apply to this organism.
Class: Metabolism > Energy metabolism

Cysteine biosynthesis, serine => cysteine (module M00021, complete in this genome):
Step 1: L-Serine => O-Acetyl-L-serine. L-Serine + Acetyl-CoA <=> O-Acetyl-L-serine + CoA (R00586, EC 2.3.1.30). Catalysed by serine O-acetyltransferase: AHiyo4_28710.
Step 2: O-Acetyl-L-serine + Hydrogen sulfide => L-Cysteine. O-Acetyl-L-serine + Hydrogen sulfide <=> L-Cysteine + Acetate (R00897, EC 2.5.1.47). Catalysed by cysteine synthase: AHiyo4_28700.

Further reactions:
Sulfate <=> Adenylyl sulfate. ATP + Sulfate <=> Diphosphate + Adenylyl sulfate (R00529, EC 2.7.7.4). Catalysed by sulfate adenylyltransferase subunit 1: AHiyo4_38800; sulfate adenylyltransferase subunit 2: AHiyo4_38810.
3'-Phosphoadenylyl sulfate => Sulfite. Thioredoxin + 3'-Phosphoadenylyl sulfate <=> Thioredoxin disulfide + Sulfite + Adenosine 3',5'-bisphosphate (R02021, EC 1.8.4.8). Catalysed by phosphoadenosine phosphosulfate reductase: AHiyo4_38820.
O-Succinyl-L-homoserine + Hydrogen sulfide => Succinate + L-Homocysteine. O-Succinyl-L-homoserine + Hydrogen sulfide <=> L-Homocysteine + Succinate (R01288, EC 2.5.1.48, 2.5.1.-). Catalysed by cystathionine gamma-synthase: AHiyo4_07970, AHiyo4_37880; O-succinylhomoserine sulfhydrylase: AHiyo4_48160.
Thiosulfate => Sulfite. Thiosulfate + Cyanide ion <=> Sulfite + Thiocyanate (R01931, EC 2.8.1.1). Catalysed by thiosulfate/3-mercaptopyruvate sulfurtransferase: AHiyo4_20480, AHiyo4_31500.
Alkanesulfonate => Sulfite. Alkanesulfonate + Reduced FMN + Oxygen <=> Aldehyde + FMN + Sulfite + H2O (R07210, EC 1.14.14.5). Catalysed by FMN reductase: AHiyo4_50960.
Methanesulfonic acid => Sulfite. Methanesulfonic acid + Reduced FMN + Oxygen <=> FMN + Sulfite + H2O + Formaldehyde (R10206, EC 1.14.14.34, 1.14.14.5). Catalysed by FMN reductase: AHiyo4_50960.

Other genes on the map:
AHiyo4_38780: taurine-binding periplasmic protein [K15553]
AHiyo4_38760: bicarbonate transport system permease protein CmpB [K15554]
AHiyo4_38770: taurine import ATP-binding protein TauB [K15555; EC 7.6.2.14]

Modules complete in this genome:
Cysteine biosynthesis, serine => cysteine (M00021)
